One subsystem of Leaf220 (apachecolab/GEM-Generation-Pipeline), a genome-scale metabolic model of an organism or community that the file does not name: 7 reactions and 6 genes.

- 2-Dehydropantoate <=> 3-Methyl-2-oxobutanoate + Formaldehyde in the cytosol. 2-dehydropantoate formaldehyde-lyase (3-methyl-2-oxobutanoate-forming) (EC 2.1.2.11, 4.1.2.12), no gene assigned. Rhea 23276, 23277; KEGG R01216; MetaNetX MNXR94792.
- ATP + Dephospho-CoA => ADP + CoA + H+ in the cytosol. Dephospho-CoA kinase (EC 2.7.1.24), encoded by WP_055840155.1. Rhea 18245, 18246; KEGG R00130; MetaNetX MNXR190944.
- 2-Dehydropantoate + H+ + NADPH => NADP+ + (R)-Pantoate in the cytosol. 2-dehydropantoate 2-reductase (EC 1.1.1.169), encoded by WP_055833026.1 or WP_055839031.1. Rhea 16233, 16234; KEGG R02472; MetaNetX MNXR97779.
- Beta-Alanine + ATP + (R)-Pantoate => AMP + H+ + (R)-Pantothenate + Diphosphate in the cytosol. Pantothenate synthase (EC 6.3.2.1), encoded by WP_055834829.1. Rhea 10912, 10913; KEGG R02473; MetaNetX MNXR102345.
- ATP + (R)-Pantothenate => D-4'-Phosphopantothenate + ADP + H+ in the cytosol. Pantothenate kinase (EC 2.7.1.33), encoded by WP_055840452.1. Rhea 16373, 16374; KEGG R03018; MetaNetX MNXR103050.
- D-4'-Phosphopantothenate + CTP + L-Cysteine => N-((R)-4-Phosphopantothenoyl)-L-cysteine + CMP + H+ + Diphosphate in the cytosol. Phosphopantothenate-cysteine ligase (EC 6.3.2.5), encoded by WP_055833624.1. Rhea 19397, 19398; KEGG R04231; MetaNetX MNXR188696.
- N-((R)-4-Phosphopantothenoyl)-L-cysteine + H+ => CO_2 + Pantetheine 4'-phosphate in the cytosol. Phosphopantothenoylcysteine decarboxylase (EC 4.1.1.36), encoded by WP_055833624.1. Rhea 16793, 16794; KEGG R03269; MetaNetX MNXR103098.

Subsystem: CoA synthesis